Gut microbiome atlas model msp_0236: Folate biosynthesis
Organism: [Eubacterium] ventriosum (metagenomic species pangenome msp_0236)
12 reactions.
The model file names no subsystems; reactions are grouped by the subsystem or pathway that their identifiers have in BiGG, VMH, KEGG or MetaCyc, so a group may be only a fragment of its pathway.

- H2O + GTP -> Formamidopyrimidine nucleoside triphosphate in the cytosol. GTP 7,8-8,9-dihydrolase (EC 3.5.4.16), no gene assigned.
- H2O + Formamidopyrimidine nucleoside triphosphate <-> Formate + H+ + 2,5-Diaminopyrimidine nucleoside triphosphate in the cytosol. Formamidopyrimidine nucleoside triphosphate 7,8-8,9-dihydrolase (EC 3.5.4.16), no gene assigned.
- 2,5-Diaminopyrimidine nucleoside triphosphate <-> 2,5-Diamino-6-(5'-triphosphoryl-3',4'-trihydroxy-2'-oxopentyl)- amino-4-oxopyrimidine in the cytosol. GTP 7,8-8,9-dihydrolase (EC 3.5.4.16, 6.-.-.-), no gene assigned.
- 2,5-Diamino-6-(5'-triphosphoryl-3',4'-trihydroxy-2'-oxopentyl)- amino-4-oxopyrimidine -> H2O + 7,8-Dihydroneopterin 3'-triphosphate in the cytosol. 2-Amino-4-hydroxy-6-(erythro-1,2,3-trihydroxypropyl) (EC 3.5.4.16), no gene assigned.
- 7,8-Dihydroneopterin 3'-triphosphate <-> H+ + Triphosphate + 6-Pyruvoyltetrahydropterin in the cytosol. 2-Amino-4-hydroxy-6-(erythro-1,2,3-trihydroxypropyl) (EC 4.2.3.12), no gene assigned.
- 3 H2O + 7,8-Dihydroneopterin 3'-triphosphate -> 3 Phosphate + 3 H+ + Dihydroneopterin in the cytosol. 2-Amino-4-hydroxy-6-(erythro-1,2,3-trihydroxypropyl) (EC 3.1.3.1), no gene assigned.
- Dihydroneopterin <-> Glycolaldehyde + 6-hydroxymethyl dihydropterin in the cytosol. 2-Amino-4-hydroxy-6-(D-erythro-1,2,3-trihydroxypropyl)-7,8- (EC 4.1.2.25), no gene assigned.
- ABEE + 6-hydroxymethyl dihydropterin -> H2O + Dihydropteroate in the cytosol. 2-Amino-4-hydroxy-6-hydroxymethyl-7,8-dihydropteridine:4- (EC 2.5.1.15), no gene assigned.
- ATP + L-Glutamate + Dihydropteroate -> ADP + Phosphate + H+ + Dihydrofolate in the cytosol. 7,8-dihydropteroate:L-glutamate ligase (ADP-forming) (EC 6.3.2.12, 6.3.2.17), no gene assigned.
- ATP + 6-hydroxymethyl dihydropterin -> AMP + 2-Amino-4-hydroxy-6-hydroxymethyl-7-8-dihydropteridinediphosphate in the cytosol. ATP:2-amino-4-hydroxy-6-hydroxymethyl-7,8-dihydropteridine (EC 2.7.6.3), no gene assigned.
- ABEE + 2-Amino-4-hydroxy-6-hydroxymethyl-7-8-dihydropteridinediphosphate -> PPi + Dihydropteroate in the cytosol. 2-Amino-4-hydroxy-6-hydroxymethyl-7,8-dihydropteridine- (EC 2.5.1.15), no gene assigned.
- ATP + L-Glutamate + Tetrahydrofolate -> ADP + Phosphate + H+ + THF-L-glutamate in the cytosol. Tetrahydrofolate:L-glutamate gamma-ligase (ADP-forming) (EC 6.3.2.17), no gene assigned.